Pathway: Valine, leucine and isoleucine biosynthesis - Janthinobacterium sp. LM6
KEGG pathway jal00290
Organism: Janthinobacterium sp. LM6 (Prokaryotes > Bacteria > Betaproteobacteria > Janthinobacterium)
Derived from the reference map by orthology, which does not show that the pathway is active here.
Class: Metabolism > Amino acid metabolism

Valine/isoleucine biosynthesis, pyruvate => valine / 2-oxobutanoate => isoleucine (module M00019, complete in this genome):
Step 1: Pyruvate => (S)-2-Acetolactate. (S)-2-Acetolactate + CO2 <=> 2 Pyruvate (R00226, EC 2.2.1.6). Catalysed by acetolactate synthase I/II/III large subunit: BZG29_20820, BZG29_04205, BZG29_05580; acetolactate synthase I/III small subunit: BZG29_20815.
Step 2: (S)-2-Acetolactate <=> 3-Hydroxy-3-methyl-2-oxobutanoic acid (R05071, EC 1.1.1.86). Catalysed by ketol-acid reductoisomerase: BZG29_20810.
Step 3: 3-Hydroxy-3-methyl-2-oxobutanoic acid <=> (R)-2,3-Dihydroxy-3-methylbutanoate. (R)-2,3-Dihydroxy-3-methylbutanoate + NADP+ <=> 3-Hydroxy-3-methyl-2-oxobutanoic acid + NADPH + H+ (R04440, EC 1.1.1.86). Catalysed by ketol-acid reductoisomerase: BZG29_20810.
  Alternative to steps 2-3: (S)-2-Acetolactate => (R)-2,3-Dihydroxy-3-methylbutanoate. (R)-2,3-Dihydroxy-3-methylbutanoate + NADP+ <=> (S)-2-Acetolactate + NADPH + H+ (R04439, EC 1.1.1.86). Catalysed by ketol-acid reductoisomerase: BZG29_20810.
Step 4: (R)-2,3-Dihydroxy-3-methylbutanoate => 3-Methyl-2-oxobutanoic acid. (R)-2,3-Dihydroxy-3-methylbutanoate <=> 3-Methyl-2-oxobutanoic acid + H2O (R04441, EC 4.2.1.9). Catalysed by dihydroxy-acid dehydratase: BZG29_23615.
Step 5: 3-Methyl-2-oxobutanoic acid => L-Valine. L-Valine + 2-Oxoglutarate <=> 3-Methyl-2-oxobutanoic acid + L-Glutamate (R01214, EC 2.6.1.42). Catalysed by branched-chain amino acid aminotransferase: BZG29_12210.
Step 6: New starting compound: 2-Oxobutanoate => (S)-2-Aceto-2-hydroxybutanoate. Pyruvate + 2-Oxobutanoate <=> (S)-2-Aceto-2-hydroxybutanoate + CO2 (R08648, EC 2.2.1.6). Catalysed by acetolactate synthase I/II/III large subunit: BZG29_20820, BZG29_04205, BZG29_05580; acetolactate synthase I/III small subunit: BZG29_20815.
Step 7: (S)-2-Aceto-2-hydroxybutanoate <=> (R)-3-Hydroxy-3-methyl-2-oxopentanoate (R05069, EC 1.1.1.86). Catalysed by ketol-acid reductoisomerase: BZG29_20810.
Step 8: (R)-3-Hydroxy-3-methyl-2-oxopentanoate <=> (R)-2,3-Dihydroxy-3-methylpentanoate. (R)-2,3-Dihydroxy-3-methylpentanoate + NADP+ <=> (R)-3-Hydroxy-3-methyl-2-oxopentanoate + NADPH + H+ (R05068, EC 1.1.1.86). Catalysed by ketol-acid reductoisomerase: BZG29_20810.
Step 9: (R)-2,3-Dihydroxy-3-methylpentanoate => (S)-3-Methyl-2-oxopentanoic acid. (R)-2,3-Dihydroxy-3-methylpentanoate <=> (S)-3-Methyl-2-oxopentanoic acid + H2O (R05070, EC 4.2.1.9). Catalysed by dihydroxy-acid dehydratase: BZG29_23615.
Step 10: (S)-3-Methyl-2-oxopentanoic acid => L-Isoleucine. L-Isoleucine + 2-Oxoglutarate <=> (S)-3-Methyl-2-oxopentanoic acid + L-Glutamate (R02199, EC 2.6.1.42). Catalysed by branched-chain amino acid aminotransferase: BZG29_12210.

Leucine biosynthesis, 2-oxoisovalerate => 2-oxoisocaproate (module M00432, complete in this genome):
Step 1: 3-Methyl-2-oxobutanoic acid + Acetyl-CoA => alpha-Isopropylmalate. alpha-Isopropylmalate + CoA <=> Acetyl-CoA + 3-Methyl-2-oxobutanoic acid + H2O (R01213, EC 2.3.3.13). Catalysed by 2-isopropylmalate synthase: BZG29_20780, BZG29_12000.
Step 2: alpha-Isopropylmalate <=> (2R,3S)-3-Isopropylmalate. alpha-Isopropylmalate <=> 2-Isopropylmaleate + H2O (R03968, EC 4.2.1.33). Catalysed by 3-isopropylmalate/(R)-2-methylmalate dehydratase large subunit: BZG29_21975; 3-isopropylmalate/(R)-2-methylmalate dehydratase small subunit: BZG29_21965. Then: (2R,3S)-3-Isopropylmalate <=> 2-Isopropylmaleate + H2O (R04001, EC 4.2.1.33). Catalysed by 3-isopropylmalate/(R)-2-methylmalate dehydratase large subunit: BZG29_21975; 3-isopropylmalate/(R)-2-methylmalate dehydratase small subunit: BZG29_21965.
Step 3: (2R,3S)-3-Isopropylmalate => 4-Methyl-2-oxopentanoate. (2R,3S)-3-Isopropylmalate + NAD+ <=> (2S)-2-Isopropyl-3-oxosuccinate + NADH + H+ (R04426, EC 1.1.1.85). Catalysed by 3-isopropylmalate dehydrogenase: BZG29_21960. Then: 4-Methyl-2-oxopentanoate + CO2 <=> (2S)-2-Isopropyl-3-oxosuccinate (R01652). Non-enzymatic.

Isoleucine biosynthesis, pyruvate => 2-oxobutanoate (module M00535, partly present):
Step 1: Pyruvate => (R)-2-Methylmalate. Reaction R07399. No gene is listed for this step.
Step 2: (R)-2-Methylmalate => 2-Methylmaleate. (R)-2-Methylmalate <=> 2-Methylmaleate + H2O (R03896, EC 4.2.1.35). Catalysed by 3-isopropylmalate/(R)-2-methylmalate dehydratase large subunit: BZG29_21975; 3-isopropylmalate/(R)-2-methylmalate dehydratase small subunit: BZG29_21965.
Step 3: 2-Methylmaleate => D-erythro-3-Methylmalate. 2-Methylmaleate + H2O <=> D-erythro-3-Methylmalate (R03898, EC 4.2.1.35). Catalysed by 3-isopropylmalate/(R)-2-methylmalate dehydratase large subunit: BZG29_21975; 3-isopropylmalate/(R)-2-methylmalate dehydratase small subunit: BZG29_21965.
Step 4: D-erythro-3-Methylmalate => 2-Oxobutanoate. 2-Oxobutanoate + CO2 + NADH + H+ <=> D-erythro-3-Methylmalate + NAD+ (R00994, EC 1.1.1.85). Catalysed by 3-isopropylmalate dehydrogenase: BZG29_21960.

Further reactions:
  L-Threonine => 2-Oxobutanoate. L-Threonine <=> 2-Oxobutanoate + Ammonia (R00996, EC 4.3.1.19). Catalysed by threonine dehydratase: BZG29_03670; L-serine/L-threonine ammonia-lyase: BZG29_19410.
  3-Methyl-2-oxobutanoic acid <=> L-Valine. L-Valine + Pyruvate <=> 3-Methyl-2-oxobutanoic acid + L-Alanine (R01215, EC 2.6.1.66). Catalysed by alanine-synthesizing transaminase: BZG29_21745.
  L-Leucine <=> 4-Methyl-2-oxopentanoate. L-Leucine + 2-Oxoglutarate <=> 4-Methyl-2-oxopentanoate + L-Glutamate (R01090, EC 2.6.1.42). Catalysed by branched-chain amino acid aminotransferase: BZG29_12210.

Compounds on the reference map, across all species:
Pyruvate; Acetyl-CoA; 2-Oxobutanoate; L-Leucine; 3-Methyl-2-oxobutanoic acid; L-Valine; L-Threonine; 4-Methyl-2-oxopentanoate; L-Isoleucine; (S)-3-Methyl-2-oxopentanoic acid; 2-Methylmaleate; alpha-Isopropylmalate; (R)-2-Methylmalate; 2-Isopropylmaleate; 3-Hydroxy-3-methyl-2-oxobutanoic acid; (2S)-2-Isopropyl-3-oxosuccinate; (R)-2,3-Dihydroxy-3-methylbutanoate; (2R,3S)-3-Isopropylmalate; (S)-2-Aceto-2-hydroxybutanoate; (R)-2,3-Dihydroxy-3-methylpentanoate; (S)-2-Acetolactate; D-erythro-3-Methylmalate; (R)-3-Hydroxy-3-methyl-2-oxopentanoate

Modules complete in this genome:
  Valine/isoleucine biosynthesis, pyruvate => valine / 2-oxobutanoate => isoleucine (M00019)
  Isoleucine biosynthesis, threonine => 2-oxobutanoate => isoleucine (M00570)
  Leucine biosynthesis, 2-oxoisovalerate => 2-oxoisocaproate (M00432)

Related pathways:
  Glycine, serine and threonine metabolism; Valine, leucine and isoleucine degradation; Pyruvate metabolism
